Blautia hydrogenotrophica DSM 10507 (danielriosgarza/hungerGamesModel): Glycolysis/gluconeogenesis
Organism: Blautia hydrogenotrophica DSM 10507
36 reactions and 48 genes.

reaction | equation | compartment | EC | gene rule | PMID
6PHBG: 6-phospho-beta-glucosidase | H2O + Salicin 6-phosphate → 2-(Hydroxymethyl)phenol + D-Glucose 6-phosphate | cytoplasm | 3.2.1.86 | 476272.21.peg.127 | -
G6PI: alpha-D-Glucose 6-phosphate ketol-isomerase | D-Glucose 6-phosphate ⇌ beta-D-glucose 6-phosphate | cytoplasm | 5.1.3.15, 5.3.1.9 | 476272.21.peg.2435 | -
G6PI3: beta-D-Glucose 6-phosphate ketol-isomerase | beta-D-glucose 6-phosphate ⇌ D-Fructose 6-phosphate | cytoplasm | 5.3.1.9 | 476272.21.peg.2435 | -
PFK: Phosphofructokinase | ATP + D-Fructose 6-phosphate → ADP + D-Fructose 1,6-bisphosphate + H+ | cytoplasm | 2.7.1.11 | 476272.21.peg.264 or 476272.21.peg.3291 or 476272.21.peg.2304 | -
FBA: Fructose-Bisphosphate Aldolase | D-Fructose 1,6-bisphosphate ⇌ Dihydroxyacetone phosphate + Glyceraldehyde 3-phosphate | cytoplasm | 4.1.2.13 | 476272.21.peg.1435 or 476272.21.peg.3476 or 476272.21.peg.1349 or 476272.21.peg.1351 or 476272.21.peg.166 or 476272.21.peg.3290 | -
TPI: Triose-Phosphate Isomerase | Dihydroxyacetone phosphate ⇌ Glyceraldehyde 3-phosphate | cytoplasm | 5.3.1.1 | 476272.21.peg.2094 or 476272.21.peg.1353 | -
GAPD: Glyceraldehyde-3-Phosphate Dehydrogenase | Glyceraldehyde 3-phosphate + NAD+ + phosphate ⇌ 3-Phospho-D-glyceroyl phosphate + H+ + NADH | cytoplasm | 1.2.1.12, 1.2.1.59 | - | -
ACYP: Acylphosphatase | 3-Phospho-D-glyceroyl phosphate + H2O → 3-Phospho-D-glycerate + H+ + phosphate | cytoplasm | 3.6.1.7 | 476272.21.peg.1901 | -
PGK: Phosphoglycerate Kinase | 3-Phospho-D-glycerate + ATP ⇌ 3-Phospho-D-glyceroyl phosphate + ADP | cytoplasm | 2.7.2.3 | 476272.21.peg.2093 | -
PGM: Phosphoglycerate Mutase | D-Glycerate 2-phosphate ⇌ 3-Phospho-D-glycerate | cytoplasm | 5.4.2.1, 5.4.2.11, 5.4.2.12 | 476272.21.peg.2100 | -
FBP: Fructose-Bisphosphatase | D-Fructose 1,6-bisphosphate + H2O → D-Fructose 6-phosphate + phosphate | cytoplasm | 3.1.3.11 | 476272.21.peg.3864 | -
PFK(ppi): Pyrophosphate--fructose 6-phosphate 1-phosphotransferase, beta subunit (EC 2.7.1.90) | D-Fructose 6-phosphate + Diphosphate → D-Fructose 1,6-bisphosphate + H+ + phosphate | cytoplasm | - | 476272.21.peg.1794 or 476272.21.peg.1352 or 476272.21.peg.3160 | -
PGI: Glucose-6-Phosphate Isomerase | D-Glucose 6-phosphate ⇌ D-Fructose 6-phosphate | cytoplasm | 5.3.1.9 | 476272.21.peg.2435 | -
PGMT2: phosphoglucomutase | beta D-Glucose 1-phosphate ⇌ beta-D-glucose 6-phosphate | cytoplasm | - | 476272.21.peg.186 | -
PGMT: Phosphoglucomutase | D-Glucose 1-phosphate ⇌ D-Glucose 6-phosphate | cytoplasm | 5.4.2.2, 5.4.2.5, 5.4.2.8 | - | -
6PHBG2: Salicin 6 phosphate glucohydrolase | H2O + Salicin 6-phosphate → 2-(Hydroxymethyl)phenol + beta-D-glucose 6-phosphate | cytoplasm | - | 476272.21.peg.127 | -
AB6PGH: Arbutin 6-phosphate glucohydrolase | Arbutin 6-phosphate + H2O → D-Glucose 6-phosphate + Hydroquinone | cytoplasm | 3.2.1.86 | 476272.21.peg.127 | -
AB6PGH2: Arbutin 6-phosphate glucohydrolase | Arbutin 6-phosphate + H2O → beta-D-glucose 6-phosphate + Hydroquinone | cytoplasm | - | 476272.21.peg.127 | -
ALCD2x: alcohol dehydrogenase (ethanol) | ethanol + NAD+ ⇌ acetaldehyde + H+ + NADH | cytoplasm | 1.1.1.1, 1.1.1.71 | 476272.21.peg.2948 or 476272.21.peg.2459 or 476272.21.peg.3027 or 476272.21.peg.1442 or 476272.21.peg.1694 or 476272.21.peg.1773 or 476272.21.peg.1465 or 476272.21.peg.388 | -
ALDD2x: Aldehyde Dehydrogenase (Acetaldehyde, NAD) | acetaldehyde + H2O + NAD+ → acetate + 2 H+ + NADH | cytoplasm | 1.2.1.3, 1.2.1.5 | 476272.21.peg.1868 or 476272.21.peg.177 | -
ACCOAL2: Acetate:CoA ligase (ADP-forming) | acetate + ATP + CoA ⇌ Acetyl-CoA + ADP + phosphate | cytoplasm | - | 476272.21.peg.1913 | -
PDHbr: pyruvate dehydrogenase (dihydrolipoamide) reversible | S-Acetyldihydrolipoamide + CoA ⇌ Acetyl-CoA + dihydrolipoamide | cytoplasm | 2.3.1.12, 2.3.1.168 | - | -
PDHc: pyruvate dehydrogenase (dihydrolipoamide dehydrogenase) | dihydrolipoamide + NAD+ → H+ + lipoamide + NADH | cytoplasm | - | 476272.21.peg.1786 or 476272.21.peg.3636 | -
PDHa: pyruvate dehydrogenase (lipoamide) | H+ + lipoamide + pyruvate → S-Acetyldihydrolipoamide + CO2 | cytoplasm | 1.2.4.1 | - | - Closed in the default model.
ALDD8x: aldehyde dehydrogenase D glyceraldehyde NAD | D-Glyceraldehyde + H2O + NAD+ → D-glycerate + 2 H+ + NADH | cytoplasm | - | 476272.21.peg.1868 or 476272.21.peg.177 | -
BGLA1: 6-phospho-beta-glucosidase | 6-Phospho-beta-D-glucosyl-(1,4)-D-glucose + H2O → D-Glucose 6-phosphate + D-glucose | cytoplasm | - | 476272.21.peg.127 | -
GALM1r: aldose 1-epimerase (glucose), reversible | beta D-glucose ⇌ D-glucose | cytoplasm | - | 476272.21.peg.42 | -
HEX1: Hexokinase (D-Glucose:ATP) | ATP + D-glucose → ADP + D-Glucose 6-phosphate + H+ | cytoplasm | 2.7.1.1, 2.7.1.2 | 476272.21.peg.2856 | -
ENO: Enolase | D-Glycerate 2-phosphate ⇌ H2O + Phosphoenolpyruvate | cytoplasm | 4.2.1.11 | 476272.21.peg.1240 or 476272.21.peg.2493 | -
PYK: Pyruvate Kinase | ADP + H+ + Phosphoenolpyruvate → ATP + pyruvate | cytoplasm | 2.7.1.40 | 476272.21.peg.3228 | -
LDH_L: L-Lactate Dehydrogenase | (S)-lactate + NAD+ ⇌ H+ + NADH + pyruvate | cytoplasm | 1.1.1.27 | 476272.21.peg.1094 | -
PPDK: Pyruvate,phosphate dikinase. | ATP + phosphate + pyruvate → AMP + H+ + Phosphoenolpyruvate + Diphosphate | cytoplasm | 2.7.9.1 | 476272.21.peg.3161 | -
FRUK: fructose-1-phosphate kinase | ATP + D-Fructose 1-phosphate → ADP + D-Fructose 1,6-bisphosphate + H+ | cytoplasm | 2.7.1.56 | 476272.21.peg.2626 or 476272.21.peg.3284 or 476272.21.peg.2584 | -
GLGC: glucose-1-phosphate adenylyltransferase | ATP + D-Glucose 1-phosphate + H+ → ADP alpha-D-glucoside(2-) + Diphosphate | cytoplasm | 2.7.7.27 | 476272.21.peg.3523 and 476272.21.peg.3524 and 476272.21.peg.425 and 476272.21.peg.426 | -
HEXb: ATPD-glucose 6-phosphotransferase | ATP + beta D-glucose → ADP + beta-D-glucose 6-phosphate + H+ | cytoplasm | - | 476272.21.peg.2856 | -
PFK_2: Phosphofructokinase | ATP + D-Tagatose 6-phosphate → ADP + H+ + D-Tagatose 1,6-biphosphate | cytoplasm | 2.7.1.11, 2.7.1.144, 2.7.1.56 | 476272.21.peg.2626 or (476272.21.peg.2626 and 476272.21.peg.3284) or (476272.21.peg.2626 and 476272.21.peg.3291 and 476272.21.peg.2584) or 476272.21.peg.1794 or 476272.21.peg.1352 or 476272.21.peg.264 or 476272.21.peg.3160 or 476272.21.peg.2304 | -